# Fatty acid metabolism - Arcobacter iocasae
KEGG pathway aie01212
Organism: Arcobacter iocasae (Prokaryotes > Bacteria > Campylobacterota > Arcobacter)
Derived from the reference map by orthology, which does not show that the pathway is active here.
Only part of this genome's gene assignments is listed here.
Class: Pathway map

[Fatty acid biosynthesis, elongation (module M00083, complete in this genome)]
1. Acetyl-[acyl-carrier protein] + Malonyl-[acyl-carrier protein] => Acetoacetyl-[acp]. Acetyl-[acyl-carrier protein] + Malonyl-[acyl-carrier protein] <=> Acetoacetyl-[acp] + CO2 + Acyl-carrier protein (R04355, EC 2.3.1.179). Catalysed by 3-oxoacyl-[acyl-carrier-protein] synthase II: LXN10_09040.
2. Acetoacetyl-[acp] => (3R)-3-Hydroxybutanoyl-[acyl-carrier protein]. (3R)-3-Hydroxybutanoyl-[acyl-carrier protein] + NADP+ <=> Acetoacetyl-[acp] + NADPH + H+ (R04533, EC 1.1.1.100). Catalysed by 3-oxoacyl-[acyl-carrier protein] reductase: LXN10_05465.
3. (3R)-3-Hydroxybutanoyl-[acyl-carrier protein] => But-2-enoyl-[acyl-carrier protein]. (3R)-3-Hydroxybutanoyl-[acyl-carrier protein] <=> But-2-enoyl-[acyl-carrier protein] + H2O (R04428, EC 4.2.1.59). Catalysed by 3-hydroxyacyl-[acyl-carrier-protein] dehydratase: fabZ (LXN10_05905).
4. But-2-enoyl-[acyl-carrier protein] => Butyryl-[acp]. Butyryl-[acp] + NAD+ <=> But-2-enoyl-[acyl-carrier protein] + NADH + H+ (R04429, EC 1.3.1.9). Catalysed by enoyl-[acyl-carrier protein] reductase I: fabI (LXN10_08655). Alternatively: Butyryl-[acp] + NADP+ <=> But-2-enoyl-[acyl-carrier protein] + NADPH + H+ (R04430, EC 1.3.1.10). Catalysed by enoyl-[acyl-carrier protein] reductase I: fabI.
5. Butyryl-[acp] + Malonyl-[acyl-carrier protein] => 3-Oxohexanoyl-[acp]. Butyryl-[acp] + Malonyl-[acyl-carrier protein] <=> 3-Oxohexanoyl-[acp] + CO2 + Acyl-carrier protein (R04952, EC 2.3.1.179). Catalysed by 3-oxoacyl-[acyl-carrier-protein] synthase II: LXN10_09040.
6. 3-Oxohexanoyl-[acp] => (3R)-3-Hydroxyhexanoyl-[acyl-carrier protein]. (3R)-3-Hydroxyhexanoyl-[acyl-carrier protein] + NADP+ <=> 3-Oxohexanoyl-[acp] + NADPH + H+ (R04953, EC 1.1.1.100). Catalysed by 3-oxoacyl-[acyl-carrier protein] reductase: LXN10_05465.
7. (3R)-3-Hydroxyhexanoyl-[acyl-carrier protein] => trans-Hex-2-enoyl-[acp]. (3R)-3-Hydroxyhexanoyl-[acyl-carrier protein] <=> trans-Hex-2-enoyl-[acp] + H2O (R04954, EC 4.2.1.59). Catalysed by 3-hydroxyacyl-[acyl-carrier-protein] dehydratase: fabZ.
8. trans-Hex-2-enoyl-[acp] => Hexanoyl-[acp]. Hexanoyl-[acp] + NAD+ <=> trans-Hex-2-enoyl-[acp] + NADH + H+ (R04955, EC 1.3.1.9). Catalysed by enoyl-[acyl-carrier protein] reductase I: fabI. Alternatively: Hexanoyl-[acp] + NADP+ <=> trans-Hex-2-enoyl-[acp] + NADPH + H+ (R04956, EC 1.3.1.10). Catalysed by enoyl-[acyl-carrier protein] reductase I: fabI.
9. Hexanoyl-[acp] + Malonyl-[acyl-carrier protein] => 3-Oxooctanoyl-[acp]. Hexanoyl-[acp] + Malonyl-[acyl-carrier protein] <=> 3-Oxooctanoyl-[acp] + CO2 + Acyl-carrier protein (R04957, EC 2.3.1.179). Catalysed by 3-oxoacyl-[acyl-carrier-protein] synthase II: LXN10_09040.
10. 3-Oxooctanoyl-[acp] => (3R)-3-Hydroxyoctanoyl-[acyl-carrier protein]. (3R)-3-Hydroxyoctanoyl-[acyl-carrier protein] + NADP+ <=> 3-Oxooctanoyl-[acp] + NADPH + H+ (R04536, EC 1.1.1.100). Catalysed by 3-oxoacyl-[acyl-carrier protein] reductase: LXN10_05465.
11. (3R)-3-Hydroxyoctanoyl-[acyl-carrier protein] => trans-Oct-2-enoyl-[acp]. (3R)-3-Hydroxyoctanoyl-[acyl-carrier protein] <=> trans-Oct-2-enoyl-[acp] + H2O (R04537, EC 4.2.1.59). Catalysed by 3-hydroxyacyl-[acyl-carrier-protein] dehydratase: fabZ.
12. trans-Oct-2-enoyl-[acp] => Octanoyl-[acp]. Octanoyl-[acp] + NAD+ <=> trans-Oct-2-enoyl-[acp] + NADH + H+ (R04958, EC 1.3.1.9). Catalysed by enoyl-[acyl-carrier protein] reductase I: fabI. Alternatively: Octanoyl-[acp] + NADP+ <=> trans-Oct-2-enoyl-[acp] + NADPH + H+ (R04959, EC 1.3.1.10). Catalysed by enoyl-[acyl-carrier protein] reductase I: fabI.
13. Octanoyl-[acp] + Malonyl-[acyl-carrier protein] => 3-Oxodecanoyl-[acp]. Octanoyl-[acp] + Malonyl-[acyl-carrier protein] <=> 3-Oxodecanoyl-[acp] + CO2 + Acyl-carrier protein (R04960, EC 2.3.1.179). Catalysed by 3-oxoacyl-[acyl-carrier-protein] synthase II: LXN10_09040.
14. 3-Oxodecanoyl-[acp] => (3R)-3-Hydroxydecanoyl-[acyl-carrier protein]. (3R)-3-Hydroxydecanoyl-[acyl-carrier protein] + NADP+ <=> 3-Oxodecanoyl-[acp] + NADPH (R04534, EC 1.1.1.100). Catalysed by 3-oxoacyl-[acyl-carrier protein] reductase: LXN10_05465.
15. (3R)-3-Hydroxydecanoyl-[acyl-carrier protein] => trans-Dec-2-enoyl-[acp]. (3R)-3-Hydroxydecanoyl-[acyl-carrier protein] <=> trans-Dec-2-enoyl-[acp] + H2O (R04535, EC 4.2.1.59). Catalysed by 3-hydroxyacyl-[acyl-carrier-protein] dehydratase: fabZ.
16. trans-Dec-2-enoyl-[acp] => Decanoyl-[acp]. Decanoyl-[acp] + NAD+ <=> trans-Dec-2-enoyl-[acp] + NADH + H+ (R04961, EC 1.3.1.9). Catalysed by enoyl-[acyl-carrier protein] reductase I: fabI. Alternatively: Decanoyl-[acp] + NADP+ <=> trans-Dec-2-enoyl-[acp] + NADPH + H+ (R04962, EC 1.3.1.10). Catalysed by enoyl-[acyl-carrier protein] reductase I: fabI.
17. Decanoyl-[acp] + Malonyl-[acyl-carrier protein] => 3-Oxododecanoyl-[acp]. Decanoyl-[acp] + Malonyl-[acyl-carrier protein] <=> 3-Oxododecanoyl-[acp] + CO2 + Acyl-carrier protein (R04963, EC 2.3.1.179). Catalysed by 3-oxoacyl-[acyl-carrier-protein] synthase II: LXN10_09040.
18. 3-Oxododecanoyl-[acp] => (3R)-3-Hydroxydodecanoyl-[acyl-carrier protein]. (3R)-3-Hydroxydodecanoyl-[acyl-carrier protein] + NADP+ <=> 3-Oxododecanoyl-[acp] + NADPH + H+ (R04964, EC 1.1.1.100). Catalysed by 3-oxoacyl-[acyl-carrier protein] reductase: LXN10_05465.
19. (3R)-3-Hydroxydodecanoyl-[acyl-carrier protein] => trans-Dodec-2-enoyl-[acp]. (3R)-3-Hydroxydodecanoyl-[acyl-carrier protein] <=> trans-Dodec-2-enoyl-[acp] + H2O (R04965, EC 4.2.1.59). Catalysed by 3-hydroxyacyl-[acyl-carrier-protein] dehydratase: fabZ.
20. trans-Dodec-2-enoyl-[acp] => Dodecanoyl-[acyl-carrier protein]. Dodecanoyl-[acyl-carrier protein] + NAD+ <=> trans-Dodec-2-enoyl-[acp] + NADH + H+ (R04724, EC 1.3.1.9). Catalysed by enoyl-[acyl-carrier protein] reductase I: fabI. Alternatively: Dodecanoyl-[acyl-carrier protein] + NADP+ <=> trans-Dodec-2-enoyl-[acp] + NADPH + H+ (R04725, EC 1.3.1.10). Catalysed by enoyl-[acyl-carrier protein] reductase I: fabI.
21. Dodecanoyl-[acyl-carrier protein] + Malonyl-[acyl-carrier protein] => 3-Oxotetradecanoyl-[acp]. Dodecanoyl-[acyl-carrier protein] + Malonyl-[acyl-carrier protein] <=> 3-Oxotetradecanoyl-[acp] + CO2 + Acyl-carrier protein (R04726, EC 2.3.1.179). Catalysed by 3-oxoacyl-[acyl-carrier-protein] synthase II: LXN10_09040.
22. 3-Oxotetradecanoyl-[acp] => (3R)-3-Hydroxytetradecanoyl-[acyl-carrier protein]. (3R)-3-Hydroxytetradecanoyl-[acyl-carrier protein] + NADP+ <=> 3-Oxotetradecanoyl-[acp] + NADPH + H+ (R04566, EC 1.1.1.100). Catalysed by 3-oxoacyl-[acyl-carrier protein] reductase: LXN10_05465.
23. (3R)-3-Hydroxytetradecanoyl-[acyl-carrier protein] => trans-Tetradec-2-enoyl-[acp]. (3R)-3-Hydroxytetradecanoyl-[acyl-carrier protein] <=> trans-Tetradec-2-enoyl-[acp] + H2O (R04568, EC 4.2.1.59). Catalysed by 3-hydroxyacyl-[acyl-carrier-protein] dehydratase: fabZ.
24. trans-Tetradec-2-enoyl-[acp] => Tetradecanoyl-[acp]. Tetradecanoyl-[acp] + NAD+ <=> trans-Tetradec-2-enoyl-[acp] + NADH + H+ (R04966, EC 1.3.1.9). Catalysed by enoyl-[acyl-carrier protein] reductase I: fabI. Alternatively: Tetradecanoyl-[acp] + NADP+ <=> trans-Tetradec-2-enoyl-[acp] + NADPH + H+ (R04967, EC 1.3.1.10). Catalysed by enoyl-[acyl-carrier protein] reductase I: fabI.
25. Tetradecanoyl-[acp] + Malonyl-[acyl-carrier protein] => 3-Oxohexadecanoyl-[acp]. Tetradecanoyl-[acp] + Malonyl-[acyl-carrier protein] <=> 3-Oxohexadecanoyl-[acp] + CO2 + Acyl-carrier protein (R04968, EC 2.3.1.179). Catalysed by 3-oxoacyl-[acyl-carrier-protein] synthase II: LXN10_09040.
26. 3-Oxohexadecanoyl-[acp] => (3R)-3-Hydroxypalmitoyl-[acyl-carrier protein]. (3R)-3-Hydroxypalmitoyl-[acyl-carrier protein] + NADP+ <=> 3-Oxohexadecanoyl-[acp] + NADPH + H+ (R04543, EC 1.1.1.100). Catalysed by 3-oxoacyl-[acyl-carrier protein] reductase: LXN10_05465.
27. (3R)-3-Hydroxypalmitoyl-[acyl-carrier protein] => trans-Hexadec-2-enoyl-[acp]. (3R)-3-Hydroxypalmitoyl-[acyl-carrier protein] <=> trans-Hexadec-2-enoyl-[acp] + H2O (R04544, EC 4.2.1.59). Catalysed by 3-hydroxyacyl-[acyl-carrier-protein] dehydratase: fabZ.
28. trans-Hexadec-2-enoyl-[acp] => Hexadecanoyl-[acp]. Hexadecanoyl-[acp] + NAD+ <=> trans-Hexadec-2-enoyl-[acp] + NADH + H+ (R04969, EC 1.3.1.9). Catalysed by enoyl-[acyl-carrier protein] reductase I: fabI. Alternatively: Hexadecanoyl-[acp] + NADP+ <=> trans-Hexadec-2-enoyl-[acp] + NADPH + H+ (R04970, EC 1.3.1.10). Catalysed by enoyl-[acyl-carrier protein] reductase I: fabI.

[Further reactions]
  3-Oxohexanoyl-CoA <=> Butanoyl-CoA + Acetyl-CoA. Acetyl-CoA + Butanoyl-CoA <=> CoA + 3-Oxohexanoyl-CoA (R01177, EC 2.3.1.9). Catalysed by acetyl-CoA C-acetyltransferase: LXN10_04280.
  Acetoacetyl-CoA <=> Acetyl-CoA. 2 Acetyl-CoA <=> CoA + Acetoacetyl-CoA (R00238, EC 2.3.1.9). Catalysed by acetyl-CoA C-acetyltransferase: LXN10_04280.
  Acetyl-CoA => Malonyl-CoA. ATP + Acetyl-CoA + HCO3- <=> ADP + Orthophosphate + Malonyl-CoA (R00742, EC 6.4.1.2). Catalysed by acetyl-CoA carboxylase carboxyl transferase subunit beta: accD (LXN10_09975); acetyl-CoA carboxylase biotin carboxyl carrier protein: accB (LXN10_07290).
  Hexadecanoyl-[acp] => 3-Oxostearoyl-[acp]. Hexadecanoyl-[acp] + Malonyl-[acyl-carrier protein] <=> 3-Oxostearoyl-[acp] + Acyl-carrier protein + CO2 (R07762, EC 2.3.1.179). Catalysed by 3-oxoacyl-[acyl-carrier-protein] synthase II: LXN10_09040.
  3-Oxostearoyl-[acp] => (3R)-3-Hydroxyoctadecanoyl-[acyl-carrier protein]. 3-Oxostearoyl-[acp] + NADPH + H+ <=> (3R)-3-Hydroxyoctadecanoyl-[acyl-carrier protein] + NADP+ (R07763, EC 1.1.1.100). Catalysed by 3-oxoacyl-[acyl-carrier protein] reductase: LXN10_05465.
  (3R)-3-Hydroxyoctadecanoyl-[acyl-carrier protein] => (2E)-Octadecenoyl-[acp]. (3R)-3-Hydroxyoctadecanoyl-[acyl-carrier protein] <=> (2E)-Octadecenoyl-[acp] + H2O (R07764, EC 2.3.1.-, 4.2.1.-). Catalysed by 3-hydroxyacyl-[acyl-carrier-protein] dehydratase: fabZ.
  (2E)-Octadecenoyl-[acp] => Octadecanoyl-[acyl-carrier protein]. (2E)-Octadecenoyl-[acp] + NADH + H+ <=> Octadecanoyl-[acyl-carrier protein] + NAD+ (R07765, EC 1.3.1.9). Catalysed by enoyl-[acyl-carrier protein] reductase I: fabI.

[Modules complete in this genome]
  Fatty acid biosynthesis, elongation (M00083)
